Pathway: Base excision repair - Escherichia coli DH1
KEGG pathway edj03410
Organism: Escherichia coli DH1 (Prokaryotes > Bacteria > Enterobacteria > Escherichia)
Projected from a reference pathway through KEGG orthologs, so not all of it need apply to this organism.
Class: Genetic Information Processing > Replication and repair

Genes:
* nth (ECDH1ME8569_1577): endonuclease III [K10773; EC 3.2.2.-, 4.2.99.18]
* ung (ECDH1ME8569_2507): uracil-DNA glycosylase [K03648; EC 3.2.2.27]
* mutY (ECDH1ME8569_2861): adenine DNA glycosylase [K03575; EC 3.2.2.31]
* mutM (ECDH1ME8569_3520): formamidopyrimidine-DNA glycosylase [K10563; EC 3.2.2.23, 4.2.99.18]
* nei (ECDH1ME8569_0673): endonuclease VIII [K05522; EC 3.2.2.-, 4.2.99.18]
* alkA (ECDH1ME8569_2005): 3-methyl-adenine DNA glycosylase II [K01247; EC 3.2.2.21]
* tag (ECDH1ME8569_3428): DNA-3-methyladenine glycosylase I [K01246; EC 3.2.2.20]
* ygjF (ECDH1ME8569_2964): G/U mismatch-specific DNA glycosylase [K03649; EC 3.2.2.28]
* xthA (ECDH1ME8569_1693): exonuclease III [K01142; EC 3.1.11.2]
* nfo (ECDH1ME8569_2095): endonuclease 4 [K01151; EC 3.1.21.2]
* polA (ECDH1ME8569_3735): DNA polymerase I [K02335; EC 2.7.7.7]
* recJ (ECDH1ME8569_2794): ssDNA exonuclease RecJ [K07462; EC 3.1.-.-]
* ligA (ECDH1ME8569_2345): NAD-dependent DNA ligase LigA [K01972; EC 6.5.1.2]
* ligB (ECDH1ME8569_3532): NAD-dependent DNA ligase LigB [K01972; EC 6.5.1.2]
